One subsystem of GCA_013304445.1 (dienerlab/2026_strain_course), a genome-scale metabolic model of an organism or community that the file does not name: 4 reactions and 2 genes.

1. L-Leucine:2-oxoglutarate aminotransferase, EC 2.6.1.42
   2-Oxoglutarate + L-Leucine <-> L-Glutamate + 4MOP  (cytosol)
   Genes: JAAITA010000004_1_126

2. L-Valine:2-oxoglutarate aminotransferase, EC 2.6.1.42
   2-Oxoglutarate + L-Valine <-> L-Glutamate + 3-Methyl-2-oxobutanoate  (cytosol)
   Genes: JAAITA010000004_1_126

3. L-Isoleucine:2-oxoglutarate aminotransferase, EC 2.6.1.42
   2-Oxoglutarate + L-Isoleucine <-> L-Glutamate + 3MOP  (cytosol)
   Genes: JAAITA010000004_1_126

4. L-3-Amino-isobutanoate:2-oxoglutarate aminotransferase, EC 2.6.1.22
   2-Oxoglutarate + L-3-Amino-isobutyrate <-> L-Glutamate + 3-Oxo-2-methylpropanoate  (cytosol)
   Genes: JAAITA010000003_1_11

Subsystem: L-valine degradation I